AGORA2 Escherichia coli KTE236: Tryptophan metabolism
Organism: Escherichia coli KTE236
18 reactions and 28 genes.

- 5-hydroxy-L-tryptophan + proton => Carbon dioxide + Serotonin in the cytosol. 5-Hydroxy-L-Tryptophan Decarboxy-Lyase (EC 4.1.1.28), encoded by WP_001005579.1 or A197_RS23495.
- 5-hydroxykynurenine + proton => 5-Hydroxykynurenamine + Carbon dioxide in the cytosol. 5-Hydroxykynurenamine Decarboxy-Lyase (EC 4.1.1.28), encoded by WP_001005579.1 or A197_RS23495.
- 2 Acetyl-CoA <=> Acetoacetyl-CoA + Coenzyme A in the cytosol. Acetyl Coenzyme A C-Acetyltransferase (EC 2.3.1.9), encoded by (WP_000531924.1 or A197_RS08445 or A197_RS09020 or WP_001551989.1 or A197_RS00030) or (WP_000786551.1 or WP_000656041.1 or A197_RS09020 or A197_RS08445 or A197_RS00030 or A197_RS05945).
- chorismate + L-glutamine => anthranilate + L-glutamate + proton + Pyruvate in the cytosol. anthranilate synthase (EC 4.1.3.27), encoded by 1181780.3.1327_1.peg.
- anthranilate + 5-Phospho-alpha-D-ribose 1-diphosphate => Diphosphate + N-(5-Phospho-D-ribosyl)anthranilate in the cytosol. anthranilate phosphoribosyltransferase (EC 2.4.2.18), encoded by 1181780.3.1326_5.peg.
- N-(5-Phospho-D-ribosyl)anthranilate <=> 1-(2-Carboxyphenylamino)-1-deoxy-D-ribulose 5-phosphate in the cytosol. phosphoribosylanthranilate isomerase (EC 5.3.1.24), encoded by 1181780.3.1325_9_6.peg.
- 1-(2-Carboxyphenylamino)-1-deoxy-D-ribulose 5-phosphate + proton => C-(3-Indolyl)-glycerol 3-phosphate + Carbon dioxide + Water in the cytosol. indole-3-glycerol-phosphate synthase (EC 4.1.1.48), encoded by 1181780.3.1325_9_6.peg.
- C-(3-Indolyl)-glycerol 3-phosphate + L-serine => Glyceraldehyde 3-phosphate + Water + L-tryptophan in the cytosol. tryptophan synthase (indoleglycerol phosphate) (EC 4.2.1.20), encoded by 1181780.3.1323_10.peg or 1181780.3.1324_11.peg.
- C-(3-Indolyl)-glycerol 3-phosphate <=> Glyceraldehyde 3-phosphate + Indole in the cytosol. (1S,2R)-1-C-(indol-3-yl)glycerol 3-phosphate (EC 4.2.1.20), encoded by (A197_RS14525 and A197_RS14530) or A197_RS19170.
- Indole + L-serine => Water + L-tryptophan in the cytosol. tryptophan synthase (indole) (EC 4.2.1.122, 4.2.1.20), encoded by (A197_RS14525 and A197_RS14530) or A197_RS19170.
- proton + L-tryptophan => Carbon dioxide + Tryptamine in the cytosol. L-Tryptophan Decarboxy-Lyase (EC 4.1.1.28), encoded by WP_001005579.1 or A197_RS23495.
- O2 + L-tryptophan => Carbon dioxide + Water + Indole-3-acetamide in the cytosol. Tryptophan 2-monooxygenase (EC 1.13.12.3), no gene assigned.
- Water + L-tryptophan => Indole + Ammonium + Pyruvate in the cytosol. Tryptophanase (L-tryptophan) irreversible, no gene assigned.
- chorismate + Ammonium => anthranilate + Water + proton + Pyruvate in the cytosol. anthranilate synthase 2 (EC 4.1.3.27), encoded by (A197_RS14515 and A197_RS14510) or (A197_RS19335 or WP_000052204.1).
- 5-(beta-Formylethyl)-4,6-dihydroxypicolinate + Water + Nicotinamide adenine dinucleotide phosphate <=> 5-(beta-Carboxyethyl)-4,6-dihydroxypicolinate + 2 proton + Nicotinamide adenine dinucleotide phosphate - reduced in the cytosol. 5-(2-Formylethyl)-4,6-dihydroxypicolinate: NADP+ Oxidoreductase, encoded by WP_000799961.1 or WP_001289165.1 or A197_RS02565.
- 5-(beta-Formylethyl)-4,6-dihydroxypicolinate + Water + Nicotinamide adenine dinucleotide <=> 5-(beta-Carboxyethyl)-4,6-dihydroxypicolinate + 2 proton + Nicotinamide adenine dinucleotide - reduced in the cytosol. 5-(2-Formylethyl)-4,6-dihydroxypicolinate: NAD+ Oxidoreductase, encoded by WP_001289165.1 or WP_000799961.1 or A197_RS02565.
- 2 3-hydroxyanthranilate + 4 O2 => Cinnavalininate + 2 Hydrogen peroxide + 4 proton + 2 superoxide in the cytosol. Catalase (EC 1.11.1.6), encoded by A197_RS11860 or A197_RS23560.
- cis,cis-2-amino-3-(3-oxoprop-1-enyl)but-2-enedioate + proton => 2-aminomuconate 6-semialdehyde(1-) + Carbon dioxide in the cytosol. Picolinic Acid Decarboxylase (EC 4.1.1.45), encoded by WP_001551762.1.